Aromatic Compounds Degradation, B Ketoadipate pathway in an organism or community that the file does not name
Subsystem of ProkkaHalomonasModel (EnuhBlaise/Halomonas-elongata-Genome-Scale-Model), a genome-scale metabolic model of an organism or community that the file does not name. It holds 5 reactions and 4 genes.
The model file names no subsystems; reactions are grouped by the subsystem or pathway that their identifiers have in BiGG, VMH, KEGG or MetaCyc, so a group may be only a fragment of its pathway.

1. 4 hydroxybenzoate NADPHoxygen oxidoreductase  3 hydroxylating (4HBHYOX), EC 1.14.13.33
   4-Hydroxybenzoate + H+ + NADPH + O2 -> H2O + NADP+ + 3,4-Dihydroxybenzoate  (cytosol)
   Genes: JKPJFFLP_00073

2. Protocatechuate 3 4 dioxygenase (PCADYOX), EC 1.13.11.3
   O2 + 3,4-Dihydroxybenzoate -> 2 H+ + Cis,cis-Butadiene-1,2,4-tricarboxylate  (cytosol)

3. MUCCY kt (MUCCY_kt), EC 5.5.1.2
   H+ + Cis,cis-Butadiene-1,2,4-tricarboxylate -> 4-Carboxymuconolactone  (cytosol)

4. 3-oxoadipate enol-lactone hydrolase (OXOAEL), EC 3.1.1.24
   H2O + 5-Oxo-4,5-dihydrofuran-2-acetate -> H+ + 3-Oxoadipate  (cytosol)
   Genes: JKPJFFLP_02596 or JKPJFFLP_04820

5. 3-oxoadipate CoA-transferase (3OADPCOAT), EC 2.8.3.6
   Succinyl-CoA + 3-Oxoadipate -> 3-Oxoadipyl-CoA + Succinate  (cytosol)
   Genes: JKPJFFLP_01931